Path2Models BMID000000142085: Arginine and proline metabolism
Organism: Salmonella enterica subsp. enterica serovar Heidelberg str. B182
55 reactions and 86 genes.
The model assigns no subsystems; reactions are grouped by the KEGG pathway of their KEGG reaction, so a group may be only a fragment of its pathway. Arrows are two-way because the pipeline did not curate directions.

1. L-Glutamate:ammonia ligase (ADP-forming) (MNXR32767_i), EC 6.3.1.2
   H(+) + L-glutamine zwitterion + ADP + phosphate <=> NH4(+) + ATP + L-glutamate  (intracellular)
   Genes: SU5_0108 or SU5_02135 or MetaCyc_GH9O_4960_MONOMER

2. L-glutamate:NAD+ oxidoreductase (deaminating) (MNXR32818_i), EC 1.4.1.2, 1.4.1.3, 1.4.1.4
   H2O + NAD(+) + L-glutamate <=> H(+) + NADH(2-) + NH4(+) + 2-oxoglutarate  (intracellular)
   Genes: SU5_02399 or SU5_01918 or SU5_03815 or SU5_03816 or MetaCyc_GH9O_2041_MONOMER

3. L-Glutamate:NADP+ oxidoreductase (deaminating) (MNXR33333_i), EC 1.4.1.13, 1.4.1.2, 1.4.1.3, 1.4.1.4
   H2O + NADP(+) + L-glutamate <=> H(+) + NH4(+) + 2-oxoglutarate + NADPH  (intracellular)
   Genes: SU5_02399 or SU5_01918 or SU5_03815 or SU5_03816 or MetaCyc_GH9O_2041_MONOMER or MetaCyc_GH9O_4143_MONOMER or MetaCyc_GH9O_4144_MONOMER

4. N2-Acetyl-L-ornithine:2-oxoglutarate aminotransferase (MNXR30610_i), EC 2.6.1.11
   2-oxoglutarate + N(2)-acetyl-L-ornithine zwitterion <=> 2-acetamido-5-oxopentanoate + L-glutamate  (intracellular)
   Genes: SU5_03943 or MetaCyc_GH9O_2037_MONOMER or MetaCyc_GH9O_4303_MONOMER

5. N-acetyl-L-glutamate-5-semialdehyde:NADP+ 5-oxidoreductase (phosphrylating) (MNXR571_i), EC 1.2.1.38
   H(+) + N-acetyl-L-gamma-glutamyl phosphate(3-) + NADPH <=> 2-acetamido-5-oxopentanoate + NADP(+) + phosphate  (intracellular)
   Genes: SU5_0213 or MetaCyc_GH9O_5096_MONOMER

6. (S)-1-pyrroline-5-carboxylate:NADP+ oxidoreductase (MNXR32829_i), EC 1.5.1.12
   2 H2O + (S)-1-pyrroline-5-carboxylate + NADP(+) <=> H(+) + NADPH + L-glutamate  (intracellular)
   Genes: SU5_01753 or MetaCyc_GH9O_2420_MONOMER

7. L-Glutamine amidohydrolase (MNXR32746_i), EC 1.4.1.13, 1.4.7.1, 3.5.1.2, 3.5.1.38, 4.3.3.6, 6.3.5.4, 6.3.5.5
   H2O + L-glutamine zwitterion <=> NH4(+) + L-glutamate  (intracellular)
   Genes: SU5_02135 or SU5_0108 or MetaCyc_GH9O_81_MONOMER or MetaCyc_GH9O_82_MONOMER or MetaCyc_GH9O_1776_MONOMER or MetaCyc_GH9O_2859_MONOMER or MetaCyc_GH9O_4143_MONOMER or MetaCyc_GH9O_4144_MONOMER or MetaCyc_GH9O_4811_MONOMER

8. (S)-1-pyrroline-5-carboxylate:NAD+ oxidoreductase (MNXR32068_i), EC 1.5.1.-, 1.5.1.12
   2 H2O + (S)-1-pyrroline-5-carboxylate + NAD(+) <=> H(+) + NADH(2-) + L-glutamate  (intracellular)
   Genes: SU5_01753

9. acetyl-CoA:L-glutamate N-acetyltransferase (MNXR30582_i), EC 2.1.4.1, 2.3.1.1
   H(+) + CoA + N-acetyl-L-glutamate(2-) <=> acetyl-CoA(4-) + L-glutamate  (intracellular)
   Genes: SU5_03480 or MetaCyc_GH9O_3714_MONOMER

10. acetyl-CoA:putrescine N-acetyltransferase (MNXR4515_i), EC 2.3.1.57
   H(+) + N-acetylputrescinium + CoA <=> putrescine + acetyl-CoA(4-)  (intracellular)
   Genes: SU5_02113 or MetaCyc_GH9O_1806_MONOMER

11. S-adenosylmethioninamine:putrescine 3-aminopropyltransferase (MNXR4892_i), EC 2.5.1.16
   H(+) + spermidine(3+) + 5'-S-methyl-5'-thioadenosine <=> putrescine + S-adenosylmethioninaminium  (intracellular)
   Genes: SU5_0808 or MetaCyc_GH9O_204_MONOMER

12. S-adenosyl-L-methionine carboxy-lyase [(5-deoxy-5-adenosyl)(3-aminopropyl)methylsulfonium-forming] (MNXR484_i), EC 4.1.1.50
   H(+) + S-adenosyl-L-methionine <=> CO(2) + S-adenosylmethioninaminium  (intracellular)
   Genes: SU5_0807 or MetaCyc_GH9O_203_MONOMER

13. S-adenosylmethioninamine:spermidine 3-aminopropyltransferase (MNXR4895_i), EC 2.5.1.16, 2.5.1.22
   H(+) + 5'-S-methyl-5'-thioadenosine + spermine(4+) <=> spermidine(3+) + S-adenosylmethioninaminium  (intracellular)
   Genes: SU5_0808

14. ATP:carbamate phosphotransferase (MNXR1064_i), EC 2.7.2.2
   2 H(+) + carbamoyl phosphate(2-) + ADP <=> CO(2) + NH4(+) + ATP  (intracellular)
   Genes: SU5_01225 or SU5_0514 or MetaCyc_GH9O_3025_MONOMER or MetaCyc_GH9O_5610_MONOMER

15. L-arginine carboxy-lyase (agmatine-forming) (MNXR778_i), EC 4.1.1.19
   H(+) + L-argininium(1+) <=> CO(2) + agmatinium(2+)  (intracellular)
   Genes: SU5_03587 or SU5_0371 or MetaCyc_GH9O_3840_MONOMER

16. Agmatine amidinohydrolase (MNXR558_i), EC 3.5.3.11
   H2O + agmatinium(2+) <=> urea + putrescine  (intracellular)
   Genes: SU5_03579 or MetaCyc_GH9O_3828_MONOMER

17. L-ornithine carboxy-lyase (putrescine-forming) (MNXR3986_i), EC 4.1.1.17
   H(+) + L-ornithinium(1+) <=> putrescine + CO(2)  (intracellular)
   Genes: SU5_01385 or SU5_03613 or MetaCyc_GH9O_2833_MONOMER or MetaCyc_GH9O_3872_MONOMER

18. N2-succinyl-L-arginine iminohydrolase (decarboxylating) (MNXR4763_i), EC 2.6.1.69, 3.5.3.23
   2 H(+) + N(2)-(3-carboxylatopropionyl)-L-arginine(1-) + 2 H2O <=> N(2)-succinyl-L-ornithinate(1-) + CO(2) + 2 NH4(+)  (intracellular)
   Genes: SU5_01925 or MetaCyc_GH9O_2034_MONOMER

19. Carbon-dioxide:ammonia ligase (ADP-forming,carbamate-phosphorylating) (MNXR6370_i), EC 6.3.4.16
   3 H(+) + carbamoyl phosphate(2-) + 2 ADP + phosphate <=> CO(2) + NH4(+) + H2O + 2 ATP  (intracellular)
   Genes: SU5_01225 or SU5_0514 or MetaCyc_GH9O_81_MONOMER or MetaCyc_GH9O_82_MONOMER

20. L-Arginine:oxygen 2-oxidoreductase (decarboxylating) (MNXR5599_i), EC 1.13.12.1
   dioxygen + L-argininium(1+) <=> CO(2) + H2O + 4-guanidiniumylbutanamide(1+)  (intracellular)
   Genes: MetaCyc_GH9O_3840_MONOMER

21. R07415 (MNXR2613_i), EC 1.4.3.-
   gamma-L-glutamylputrescinium(1+) + H2O + dioxygen <=> gamma-glutamyl-gamma-aminobutyraldehyde + NH4(+) + hydrogen peroxide  (intracellular)
   Genes: SU5_03626

22. L-Arginine iminohydrolase (MNXR777_i), EC 3.5.3.15, 3.5.3.6
   H2O + L-argininium(1+) <=> NH4(+) + L-citrulline zwitterion  (intracellular)
   Genes: SU5_0515 or MetaCyc_GH9O_5611_MONOMER

23. L-Citrulline:L-aspartate ligase (AMP-forming) (MNXR783_i), EC 6.3.4.5
   H(+) + diphosphate(3-) + AMP + (N(omega)-L-arginino)succinate(1-) <=> L-citrulline zwitterion + ATP + L-aspartate(1-)  (intracellular)
   Genes: SU5_03775 or MetaCyc_GH9O_4092_MONOMER

24. Carbamoyl-phosphate:L-ornithine carbamoyltransferase (MNXR3940_i), EC 2.1.3.3
   H(+) + L-citrulline zwitterion + phosphate <=> L-ornithinium(1+) + carbamoyl phosphate(2-)  (intracellular)
   Genes: SU5_0513 or SU5_0517 or MetaCyc_GH9O_5608_MONOMER or MetaCyc_GH9O_5615_MONOMER

25. N2-Acetyl-L-ornithine amidohydrolase (MNXR437_i), EC 3.5.1.14, 3.5.1.16
   H2O + N(2)-acetyl-L-ornithine zwitterion <=> L-ornithinium(1+) + acetate  (intracellular)
   Genes: SU5_0212 or MetaCyc_GH9O_5095_MONOMER

26. N2-Acetyl-L-ornithine:L-glutamate N-acetyltransferase (MNXR33559_i), EC 2.3.1.35
   L-ornithinium(1+) + N-acetyl-L-glutamate(2-) <=> N(2)-acetyl-L-ornithine zwitterion + L-glutamate  (intracellular)
   Genes: SU5_0212 or MetaCyc_GH9O_3714_MONOMER

27. N2-succinyl-L-ornithine:2-oxoglutarate 5-aminotransferase (MNXR32423_i), EC 2.6.1.81
   N(2)-succinyl-L-ornithinate(1-) + 2-oxoglutarate <=> N-succinyl-L-glutamic 5-semialdehyde(2-) + L-glutamate  (intracellular)
   Genes: SU5_01922 or MetaCyc_GH9O_2037_MONOMER

28. N-succinyl-L-glutamate amidohydrolase (MNXR32394_i), EC 3.5.1.96
   succinate(2-) + L-glutamate <=> N-(3-carboxylatopropanoyl)-L-glutamate(3-) + H2O  (intracellular)
   Genes: SU5_01926 or MetaCyc_GH9O_2033_MONOMER

29. N-succinyl-L-glutamate 5-semialdehyde:NAD+ oxidoreductase (MNXR4831_i), EC 1.2.1.71
   2 H(+) + NADH(2-) + N-(3-carboxylatopropanoyl)-L-glutamate(3-) <=> N-succinyl-L-glutamic 5-semialdehyde(2-) + H2O + NAD(+)  (intracellular)
   Genes: SU5_01924 or MetaCyc_GH9O_2035_MONOMER

30. L-Proline:NAD+ 5-oxidoreductase (MNXR4062_i), EC 1.5.1.2, 1.5.99.8
   H(+) + H(+) + NADH(2-) + (S)-1-pyrroline-5-carboxylate <=> L-proline + NAD(+)  (intracellular)
   Genes: SU5_01078 or SU5_01753

31. trans-4-Hydroxy-L-proline:NAD+ 5-oxidoreductase (MNXR3011_i), EC 1.5.1.12, 1.5.1.2
   H(+) + H(+) + NADH(2-) + 1-pyrroline-3-hydroxy-5-carboxylate <=> NAD(+) + trans-4-hydroxy-L-proline zwitterion  (intracellular)
   Genes: SU5_01078

32. trans-4-Hydroxy-L-proline:NADP+ 5-oxidoreductase (MNXR3012_i), EC 1.5.1.12, 1.5.1.2
   H(+) + H(+) + NADPH + 1-pyrroline-3-hydroxy-5-carboxylate <=> NADP(+) + trans-4-hydroxy-L-proline zwitterion  (intracellular)
   Genes: SU5_01078

33. trans-4-Hydroxy-L-proline:(acceptor) oxidoreductase (MNXR59472_i), EC 1.5.-.-, 1.5.1.12, 1.5.99.8
   H(+) + FADH2 + 1-pyrroline-3-hydroxy-5-carboxylate <=> trans-4-hydroxy-L-proline zwitterion + FAD  (intracellular)
   Genes: SU5_01078

34. L-Proline:NADP+ 5-oxidoreductase (MNXR55820_i), EC 1.5.1.2
   2 H(+) + (S)-1-pyrroline-5-carboxylate + NADPH <=> L-proline + NADP(+)  (intracellular)
   Genes: SU5_01078 or SU5_01753 or MetaCyc_GH9O_3197_MONOMER

35. L-1-Pyrroline-3-hydroxy-5-carboxylate:NADP+ oxidoreductase (MNXR26535_i), EC 1.5.1.12
   2 H2O + NADP(+) + 1-pyrroline-3-hydroxy-5-carboxylate <=> H(+) + 4-hydroxy-L-glutamate(1-) + NADPH  (intracellular)
   Genes: SU5_01753

36. L-1-Pyrroline-3-hydroxy-5-carboxylate:NAD+ oxidoreductase (MNXR26532_i), EC 1.5.1.-, 1.5.1.12
   2 H2O + NAD(+) + 1-pyrroline-3-hydroxy-5-carboxylate <=> H(+) + NADH(2-) + 4-hydroxy-L-glutamate(1-)  (intracellular)
   Genes: SU5_01753 or MetaCyc_GH9O_2420_MONOMER

37. L-erythro-4-Hydroxyglutamate:NAD+ oxidoreductase (MNXR54919_i), EC 1.5.1.12, 1.5.99.8
   H2O + L-4-hydroxyglutamate semialdehyde + NAD(+) <=> 2 H(+) + NADH(2-) + 4-hydroxy-L-glutamate(1-)  (intracellular)
   Genes: SU5_01753

38. L-Glutamate 5-semialdehyde:NAD+ oxidoreductase (MNXR32297_i), EC 1.5.1.12
   H2O + L-glutamic 5-semialdehyde zwitterion + NAD(+) <=> 2 H(+) + NADH(2-) + L-glutamate  (intracellular)
   Genes: SU5_01753

39. ATP:L-glutamate 5-phosphotransferase (MNXR32778_i), EC 2.7.2.11
   ATP + L-glutamate <=> L-gamma-glutamyl phosphate(2-) + ADP  (intracellular)
   Genes: SU5_0957 or MetaCyc_GH9O_3272_MONOMER

40. L-glutamate-5-semialdehyde:NADP+ 5-oxidoreductase (phosphorylating) (MNXR2454_i), EC 1.2.1.41
   H(+) + L-gamma-glutamyl phosphate(2-) + NADPH <=> L-glutamic 5-semialdehyde zwitterion + NADP(+) + phosphate  (intracellular)
   Genes: SU5_0958 or MetaCyc_GH9O_3271_MONOMER

41. R03314 (MNXR2453_i)
   H(+) + H2O + (S)-1-pyrroline-5-carboxylate <=> L-glutamic 5-semialdehyde zwitterion  (intracellular)

42. L-Ornithine:2-oxo-acid aminotransferase (MNXR32762_i), EC 2.6.1.13
   L-ornithinium(1+) + 2-oxoglutarate <=> L-glutamic 5-semialdehyde zwitterion + L-glutamate  (intracellular)

43. putrescine:2-oxoglutarate aminotransferase (MNXR32288_i), EC 2.6.1.29, 2.6.1.82
   putrescine + 2-oxoglutarate <=> 4-ammoniobutanal + L-glutamate  (intracellular)
   Genes: SU5_03713 or MetaCyc_GH9O_4006_MONOMER

44. 4-aminobutanal:NAD+ 1-oxidoreductase (MNXR337_i), EC 1.2.1.-, 1.2.1.19, 1.2.1.3
   H2O + 4-ammoniobutanal + NAD(+) <=> 2 H(+) + NADH(2-) + 4-aminobutanoate  (intracellular)
   Genes: SU5_02211 or MetaCyc_GH9O_1685_MONOMER

45. L-Arginine,NADPH:oxygen oxidoreductase (nitric-oxide-forming) (MNXR7577_i), EC 1.14.13.165, 1.14.13.39
   4 H2O + 2 L-citrulline zwitterion + 2 nitric oxide + 3 NADP(+) <=> H(+) + 4 dioxygen + 3 NADPH + 2 L-argininium(1+)  (intracellular)
   Genes: SU5_0515

46. 2-(Nomega-L-arginino)succinate arginine-lyase (fumarate-forming) (MNXR782_i), EC 4.3.2.1
   L-argininium(1+) + fumarate(2-) <=> (N(omega)-L-arginino)succinate(1-)  (intracellular)
   Genes: SU5_0215 or MetaCyc_GH9O_5098_MONOMER

47. succinyl-CoA:L-arginine N2-succinyltransferase (MNXR879_i), EC 2.3.1.109
   H(+) + CoA + N(2)-(3-carboxylatopropionyl)-L-arginine(1-) <=> L-argininium(1+) + succinyl-CoA(5-)  (intracellular)
   Genes: SU5_01923

48. L-Arginine amidinohydrolase (MNXR780_i), EC 3.5.3.1
   H2O + L-argininium(1+) <=> L-ornithinium(1+) + urea  (intracellular)

49. L-proline:(acceptor) oxidoreductase (MNXR56693_i), EC 1.5.99.8
   H(+) + AH2 + (S)-1-pyrroline-5-carboxylate <=> L-proline + an oxidized electron acceptor  (intracellular)
   Genes: SU5_01753 or SU5_01078 or MetaCyc_GH9O_2420_MONOMER

50. R00135 (MNXR59113_i), EC 3.4.11.5
   H2O + a peptide <=> L-proline + a peptide  (intracellular)
   Genes: SU5_01997

51. N-acetyl-L-citrulline amidohydrolase (MNXR8886_i), EC 3.5.1.16, 3.5.1.-
   H2O + N-acetyl-L-citrullinate <=> L-citrulline zwitterion + acetate  (intracellular)
   Genes: SU5_0212 or MetaCyc_GH9O_5095_MONOMER

52. N-Acetylputrescine acetylhydrolase (MNXR6538_i), EC 3.5.1.62
   putrescine + acetate <=> N-acetylputrescinium + H2O  (intracellular)
   Genes: SU5_02113

53. Creatinine iminohydrolase (MNXR5481_i), EC 3.5.4.1, 3.5.4.21
   H(+) + creatinine + H2O <=> NH4(+) + N-methylhydantoin  (intracellular)
   Genes: SU5_03819

54. ATP:N-acetyl-L-glutamate 5-phosphotransferase (MNXR382_i), EC 2.7.2.8
   ATP + N-acetyl-L-glutamate(2-) <=> N-acetyl-L-gamma-glutamyl phosphate(3-) + ADP  (intracellular)
   Genes: SU5_0214 or MetaCyc_GH9O_5097_MONOMER

55. D-4-Hydroxy-2-oxoglutarate glyoxylate-lyase (MNXR56317_i), EC 4.1.1.3, 4.1.2.14, 4.1.3.16
   pyruvate + glyoxylate <=> D-4-hydroxy-2-oxoglutarate  (intracellular)
   Genes: SU5_01438 or SU5_01440 or SU5_03835 or SU5_03837 or SU5_0690 or SU5_0691 or SU5_0692 or SU5_02495

Genes: SU5_01225, SU5_0514, MetaCyc_GH9O_3025_MONOMER, MetaCyc_GH9O_5610_MONOMER, SU5_03775, MetaCyc_GH9O_4092_MONOMER, SU5_0215, MetaCyc_GH9O_5098_MONOMER, SU5_02399, SU5_01918, SU5_03815, SU5_03816, MetaCyc_GH9O_2041_MONOMER, MetaCyc_GH9O_4143_MONOMER, MetaCyc_GH9O_4144_MONOMER, SU5_0108, SU5_02135, MetaCyc_GH9O_4960_MONOMER, MetaCyc_GH9O_81_MONOMER, MetaCyc_GH9O_82_MONOMER, MetaCyc_GH9O_1776_MONOMER, MetaCyc_GH9O_2859_MONOMER, MetaCyc_GH9O_4811_MONOMER, SU5_01753, MetaCyc_GH9O_2420_MONOMER, SU5_0808, MetaCyc_GH9O_204_MONOMER, SU5_0807, MetaCyc_GH9O_203_MONOMER, SU5_0513, SU5_0517, MetaCyc_GH9O_5608_MONOMER, MetaCyc_GH9O_5615_MONOMER, SU5_03480, MetaCyc_GH9O_3714_MONOMER, SU5_0214, MetaCyc_GH9O_5097_MONOMER, SU5_0213, MetaCyc_GH9O_5096_MONOMER, SU5_03943, MetaCyc_GH9O_2037_MONOMER, MetaCyc_GH9O_4303_MONOMER, SU5_0212, MetaCyc_GH9O_5095_MONOMER, SU5_01078, MetaCyc_GH9O_3197_MONOMER, SU5_01997, SU5_01438, SU5_01440, SU5_03835, SU5_03837, SU5_0690, SU5_0691, SU5_0692, SU5_02495, SU5_03587, SU5_0371, MetaCyc_GH9O_3840_MONOMER, SU5_03579, MetaCyc_GH9O_3828_MONOMER, SU5_01923, SU5_01925, MetaCyc_GH9O_2034_MONOMER, SU5_01922, SU5_01924, MetaCyc_GH9O_2035_MONOMER, SU5_01926, MetaCyc_GH9O_2033_MONOMER, SU5_01385, SU5_03613, MetaCyc_GH9O_2833_MONOMER, MetaCyc_GH9O_3872_MONOMER, SU5_0957, MetaCyc_GH9O_3272_MONOMER, SU5_0958, MetaCyc_GH9O_3271_MONOMER, SU5_03626, SU5_03713, MetaCyc_GH9O_4006_MONOMER, SU5_02211, MetaCyc_GH9O_1685_MONOMER, SU5_02113, MetaCyc_GH9O_1806_MONOMER, SU5_0515, MetaCyc_GH9O_5611_MONOMER, SU5_03819